One subsystem of AGORA 1.03 Streptococcus mitis NCTC 12261, a genome-scale metabolic model of Streptococcus mitis NCTC 12261: 9 reactions and 9 genes.

1. 4-amino-2-methyl-5-phosphomethylpyrimidine synthetase
   5-amino-1-(5-phospho-D-ribosyl)imidazole + H2O + NAD+ → 4-Amino-2-methyl-5-phosphomethylpyrimidine + 2 Formate + 3 H+ + NADH  (cytosol)

2. phosphomethylpyrimidine kinase, EC 2.7.4.7
   4-Amino-2-methyl-5-phosphomethylpyrimidine + ATP → 2-Methyl-4-amino-5-hydroxymethylpyrimidine diphosphate + ADP  (cytosol)
   Genes: 246201.1.peg.400

3. thiamine-phosphate diphosphorylase, EC 2.5.1.3
   2-Methyl-4-amino-5-hydroxymethylpyrimidine diphosphate + 4-Methyl-5-(2-phosphoethyl)-thiazole + H+ → Diphosphate + Thiamin monophosphate  (cytosol)
   Genes: 246201.1.peg.392 or 246201.1.peg.399

4. thiamine-phosphate kinase, EC 2.7.4.16
   ATP + Thiamin monophosphate → ADP + Thiamine diphosphate  (cytosol)
   Genes: g.510.peg.123

5. thiazole phosphate synthesis
   ATP + L-cysteine + 1-deoxy-D-xylulose 5-phosphate + L-tyrosine → 4-Hydroxy-benzyl alcohol + 4-Methyl-5-(2-phosphoethyl)-thiazole + L-alanine + AMP + CO2 + H2O + H+ + Diphosphate  (cytosol)
   Genes: unknown genes and g.510.peg.1886

6. Thiamin Pyrophosphokinase (Ec 2.7.6.2)
   ATP + Thiamin → AMP + H+ + Thiamine diphosphate  (cytosol)
   Genes: g.510.peg.732

7. thiaminase, EC 3.5.99.2
   H2O + Thiamin → 4-Amino-5-hydroxymethyl-2-methylpyrimidine + 4-Methyl-5-(2-hydroxyethyl)-thiazole + H+  (cytosol)
   Genes: g.510.peg.1404

8. hydroxymethylpyrimidine kinase (ATP), EC 2.7.1.49
   4-Amino-5-hydroxymethyl-2-methylpyrimidine + ATP → 4-Amino-2-methyl-5-phosphomethylpyrimidine + ADP + H+  (cytosol)
   Genes: 246201.1.peg.400

9. hydroxyethylthiazole kinase, EC 2.7.1.50
   4-Methyl-5-(2-hydroxyethyl)-thiazole + ATP → 4-Methyl-5-(2-phosphoethyl)-thiazole + ADP + H+  (cytosol)
   Genes: g.510.peg.1096 or g.510.peg.1226

Genes: g.510.peg.1096, g.510.peg.1226, 246201.1.peg.400, g.510.peg.1886, g.510.peg.732, g.510.peg.1404, g.510.peg.123, 246201.1.peg.392, 246201.1.peg.399

Subsystem: Thiamine metabolism